Achromobacter xylosoxidans PCF1_G1388 (cristalzucsd/Achromobacter_xylosoxidans): Citric Acid Cycle
Organism: Achromobacter xylosoxidans
11 reactions and 23 genes.
The model file names no subsystems; reactions are grouped by the subsystem or pathway that their identifiers have in BiGG, VMH, KEGG or MetaCyc, so a group may be only a fragment of its pathway.

1. Fumarate reductase, EC 1.3.99.1
   Fumarate + 2-Demethylmenaquinol 8 => 2-Demethylmenaquinone 8 + Succinate  (cytoplasm)
   Genes: fig|222.277.peg.3473 or fig|222.277.peg.4468 or fig|222.277.peg.4468
   MetaNetX MNXR99639

2. Succinyl-CoA synthetase (ADP-forming), EC 6.2.1.5
   ATP + Succinate + CoA <=> ADP + Phosphate + Succinyl-CoA  (cytoplasm)
   Genes: fig|222.277.peg.2367 and fig|222.277.peg.2366
   Rhea 17664, 17663; KEGG R00405; MetaNetX MNXR104635

3. Fumarase, EC 4.2.1.2
   Fumarate + H2O <=> L-Malate  (cytoplasm)
   Genes: fig|222.277.peg.3078 or fig|222.277.peg.3078 or fig|222.277.peg.3078
   Rhea 12463, 12461; KEGG R01082; MetaNetX MNXR99705

4. Malate dehydrogenase, EC 1.1.1.37, 1.1.1.299
   NAD+ + L-Malate <=> H+ + Oxaloacetate + NADH  (cytoplasm)
   Genes: fig|222.277.peg.3540 or fig|222.277.peg.2582 or fig|222.277.peg.2054 or fig|222.277.peg.178
   Rhea 21432, 21433; KEGG R00342; MetaNetX MNXR101439

5. Citrate synthase, EC 2.3.3.16, 2.3.3.1, 2.3.3.3
   Acetyl-CoA + H2O + Oxaloacetate => H+ + Citrate + CoA  (cytoplasm)
   Genes: fig|222.277.peg.2575
   Rhea 16847, 16846; KEGG R00351; MetaNetX MNXR96920

6. Aconitase (half-reaction A, Citrate hydro-lyase), EC 4.2.1.3
   Citrate <=> H2O + Cis-Aconitate  (cytoplasm)
   Genes: fig|222.277.peg.5731 or fig|222.277.peg.5317 or fig|222.277.peg.4964
   Rhea 10230, 10229; KEGG R01325; MetaNetX MNXR95386

7. Aconitase (half-reaction B, Isocitrate hydro-lyase), EC 4.2.1.3
   H2O + Cis-Aconitate <=> Isocitrate  (cytoplasm)
   Genes: fig|222.277.peg.5731 or fig|222.277.peg.5317 or fig|222.277.peg.4964
   Rhea 22145, 22144; KEGG R01900; MetaNetX MNXR95387

8. Isocitrate dehydrogenase (NADP), EC 1.1.1.42
   NADP+ + Isocitrate <=> 2-Oxoglutarate + NADPH + CO2  (cytoplasm)
   Genes: fig|222.277.peg.1232 or fig|222.277.peg.2885
   Rhea 19629, 19630; KEGG R00267; MetaNetX MNXR100781

9. 2-Oxogluterate dehydrogenase, EC 1.2.1.52, 2.3.1.61, 1.8.1.4, 1.2.4.2
   2-Oxoglutarate + NAD+ + CoA => NADH + CO2 + Succinyl-CoA  (cytoplasm)
   Genes: fig|222.277.peg.2564 or fig|222.277.peg.3440 or (fig|222.277.peg.3441 and fig|222.277.peg.1611 and fig|222.277.peg.1558 and fig|222.277.peg.883 and fig|222.277.peg.4501)
   Rhea 27789, 27788; KEGG R08549; MetaNetX MNXR95655

10. Malate dehydrogenase (ubiquinone 8 as acceptor)
   L-Malate + Ubiquinone-8 => Ubiquinol-8 + Oxaloacetate  (cytoplasm)
   Genes: fig|222.277.peg.1134
   Rhea 29084, 29086; MetaNetX MNXR101440

11. Malate oxidase, EC 1.1.5.4
   O2 + L-Malate => Hydrogen peroxide + Oxaloacetate  (cytoplasm)
   Genes: fig|222.277.peg.1134
   Rhea 10513, 10512; KEGG R00360; MetaNetX MNXR101715